Fatty acid oxidation in Staphylococcus aureus M0060
Subsystem of AGORA2 Staphylococcus aureus M0060, a genome-scale metabolic model of Staphylococcus aureus M0060, version 2.01. It holds 9 reactions and 8 genes.

- Acetyl-CoA + Butanoyl-CoA <-> 3-Oxohexanoyl-CoA + Coenzyme A in the cytosol. acetyl-CoA C-acyltransferase (butanoyl-CoA) (r) (EC 2.3.1.16), encoded by (UEY_RS08030 or UEY_RS09685 or UEY_RS08625) or (UEY_RS08625 or UEY_RS09685). MetaNetX MNXR343.
- Acetyl-CoA + Hexanoyl-CoA (n-C6:0CoA) <-> 3-Oxooctanoyl-CoA + Coenzyme A in the cytosol. acetyl-CoA C-acyltransferase (hexanoyl-CoA) (r) (EC 2.3.1.16), encoded by UEY_RS08625 or UEY_RS08030 or UEY_RS09685. MetaNetX MNXR344.
- Acetyl-CoA + Octanoyl-CoA (n-C8:0CoA) <-> 3-Oxodecanoyl-CoA + Coenzyme A in the cytosol. acetyl-CoA C-acyltransferase (octanoyl-CoA) (r) (EC 2.3.1.16), encoded by UEY_RS08625 or UEY_RS08030 or UEY_RS09685. MetaNetX MNXR345.
- Acetyl-CoA + Decanoyl-CoA (n-C10:0CoA) <-> 3-Oxododecanoyl-CoA + Coenzyme A in the cytosol. acetyl-CoA C-acyltransferase (decanoyl-CoA) (r) (EC 2.3.1.16), encoded by UEY_RS09685 or UEY_RS08030 or UEY_RS08625. MetaNetX MNXR346.
- Acetyl-CoA + Dodecanoyl-CoA (n-C12:0CoA) <-> 3-Oxotetradecanoyl-CoA + Coenzyme A in the cytosol. acetyl-CoA C-acyltransferase (dodecanoyl-CoA) (r) (EC 2.3.1.16), encoded by UEY_RS08625 or UEY_RS08030 or UEY_RS09685. MetaNetX MNXR347.
- Acetyl-CoA + Tetradecanoyl-CoA (n-C14:0CoA) <-> 3-oxopalmitoyl-CoA(4-) + Coenzyme A in the cytosol. acetyl-CoA C-acyltransferase (tetradecanoyl-CoA) (r) (EC 2.3.1.16), encoded by UEY_RS08625 or UEY_RS09685 or UEY_RS08030. MetaNetX MNXR348.
- Acetyl-CoA + ATP + Bicarbonate -> ADP + proton + Malonyl-CoA + hydrogenphosphate in the cytosol. Acetyl Coenzyme A Carboxylase (EC 6.4.1.2), encoded by UEY_RS15835 or UEY_RS15840. Rhea 11311; KEGG R00742; MetaNetX MNXR95219.
- acyl carrier protein + Malonyl-CoA <-> Coenzyme A + Malonyl-[acyl-carrier protein] in the cytosol. Malonyl Coenzyme A-Acp Transacylase (EC 2.3.1.85), encoded by UEY_RS13815. MetaNetX MNXR35619.
- acyl carrier protein + Acetyl-CoA <-> Acetyl-ACP + Coenzyme A in the cytosol. Acetyl Coenzyme A Acp Transacylase (EC 2.3.1.38), encoded by UEY_RS11610 and UEY_RS11605. MetaNetX MNXR35617.